One subsystem of AGORA2 Escherichia coli MS 21 1, a genome-scale metabolic model of Escherichia coli MS 21 1, version 2.01: 4 reactions and 7 genes.

reaction | equation | compartment | EC | gene rule | PMID
4 hydroxybenzoate carboxy lyase phenol forming | 4-hydroxybenzoate + H+ <=> CO2 + Phenol | cytosol | - | HMPREF9530_RS02050 or WP_000934926.1 | -
4-Nitrophenyl phosphate phosphohydrolase | 4-nitrophenyl phosphate(2-) + H2O => H+ + phosphate + 4-Hydroxynitrobenzene, p-Nitrophenol | cytosol | 3.1.3.1, 3.1.3.2, 3.1.3.41 | (HMPREF9530_RS19020 or WP_000814389.1) or WP_000114248.1 | -
ATP:anthranilate N-adenylyltransferase | anthranilate + ATP <=> N-Adenylylanthranilate + Diphosphate | cytosol | - | HMPREF9530_RS10325 | -
Acylamide aminohydrolase | Benzamide + H2O => benzoate + Ammonium | cytosol | 3.5.1.4 | HMPREF9530_RS20190 | -

Genes: HMPREF9530_RS02050, WP_000934926.1, HMPREF9530_RS19020, WP_000814389.1, WP_000114248.1, HMPREF9530_RS10325, HMPREF9530_RS20190

Subsystem: Aminobenzoate degradation